Staphylococcus aureus subsp. aureus NCTC 8325 SEED model (ModelSEED/ProjectNotebooks): Sialic Acid Metabolism
Organism: Staphylococcus aureus subsp. aureus NCTC 8325
6 reactions and 8 genes.

1. Acetyl-CoA:D-glucosamine-1-phosphate N-acetyltransferase (rxn03638), EC 2.3.1.157
   Acetyl-CoA + D-Glucosamine1-phosphate => CoA + H+ + N-Acetyl-D-glucosamine1-phosphate  (cytosol)
   Genes: peg.370

2. UTP:N-acetyl-alpha-D-glucosamine-1-phosphate uridylyltransferase (rxn00293), EC 2.7.7.23
   UTP + N-Acetyl-D-glucosamine1-phosphate <=> PPi + UDP-N-acetylglucosamine  (cytosol)
   Genes: (peg.2286) or (peg.370)

3. UDP-N-acetyl-D-glucosamine 2-epimerase (rxn00297), EC 5.1.3.14
   UDP-N-acetylglucosamine <=> UDP-N-acetyl-D-mannosamine  (cytosol)
   Genes: (peg.134) or (peg.2220)

4. N-Acetyl-D-glucosamine 6-phosphate 2-epimerase (rxn01506), EC 5.1.3.9
   N-Acetyl-D-glucosamine 6-phosphate <=> N-Acetylmannosamine 6-phosphate  (cytosol)
   Genes: peg.302

5. N-Acetylneuraminate pyruvate-lyase (rxn01322), EC 4.1.3.3
   Neu5Ac <=> Pyruvate + N-Acetyl-D-mannosamine  (cytosol)
   Genes: peg.299

6. D-Glucosamine 1-phosphate 1,6-phosphomutase (rxn01485), EC 5.4.2.10
   D-Glucosamine1-phosphate <=> D-Glucosamine phosphate  (cytosol)
   Genes: (peg.2273) or (peg.2644)